Galactose metabolism in an organism or community that the file does not name
Subsystem of SRR9275340.asm1 (Gibbons-Lab/2021_microbiome_course_data), a genome-scale metabolic model of an organism or community that the file does not name. It holds 3 reactions and 2 genes.
The model file names no subsystems; reactions are grouped by the subsystem or pathway that their identifiers have in BiGG, VMH, KEGG or MetaCyc, so a group may be only a fragment of its pathway.

reaction | equation | compartment | EC | gene rule | PMID
Galactose-6-phosphate isomerase | D-Galactose 6-phosphate ⇌ D-Tagatose 6-phosphate | cytosol | - | - | -
Galactose 1 phosphate uridylyltransferase | Alpha-D-Galactose 1-phosphate + H+ + UTP ⇌ Diphosphate + UDPgalactose | cytosol | 2.7.7.10, 2.7.7.64 | k141_138_3 | -
Raffinose galactohydrolase | H2O + Raffinose → D-Galactose + Sucrose | cytosol | 3.2.1.22 | k141_104_8 | -

Genes: k141_138_3, k141_104_8